bin25_SPAdes_re-assembly_contigs.fa_assembly.RAST.mdl (vicru93/Community-scale-metabolic-modelling-in-AD): genome-scale metabolic model of an organism or community that the file does not name
File bin25_SPAdes_re-assembly_contigs.fa_assembly.RAST.mdl.xml in the GitHub repository vicru93/Community-scale-metabolic-modelling-in-AD.

The model has 939 reactions, 945 metabolites and 811 genes. Metabolites by compartment: cytosol 857, extracellular space 88.
The model file names no subsystems; reactions are grouped by the subsystem or pathway that their identifiers have in BiGG, VMH, KEGG or MetaCyc, so a group may be only a fragment of its pathway.

Subsystems (reactions, genes):
- Reactions with no subsystem: 123, 182
- Exchange and demand reactions: 90, 0
- Purine metabolism: 49, 70
- Pyrimidine metabolism: 49, 39
- Glycerophospholipid metabolism: 49, 21
- Transport: 41, 46
- Fatty acid biosynthesis: 33, 29
- Transport, Inner Membrane: 23, 18
- Porphyrin and chlorophyll metabolism: 21, 18
- Valine, leucine and isoleucine degradation: 17, 12
- Glycine, serine and threonine metabolism: 17, 28
- Cysteine and methionine metabolism: 16, 26
- Ubiquinone and other terpenoid-quinone biosynthesis: 16, 13
- Arginine and proline metabolism: 15, 20
- Lipopolysaccharide biosynthesis: 15, 9
- Glycolysis / Gluconeogenesis: 13, 31
- Fatty acid elongation: 12, 5
- Alanine, aspartate and glutamate metabolism: 12, 31
- Lysine biosynthesis: 12, 19
- Histidine metabolism: 11, 4
- Phenylalanine, tyrosine and tryptophan biosynthesis: 11, 13
- Transport, extracellular: 11, 6
- Terpenoid backbone biosynthesis: 11, 5
- Amino sugar and nucleotide sugar metabolism: 10, 17
- Pentose phosphate pathway: 10, 15
- Peptidoglycan biosynthesis: 8, 10
- Nicotinate and nicotinamide metabolism: 8, 17
- biotin biosynthesis I: 8, 13
- Starch and sucrose metabolism: 7, 16
- Citrate cycle (TCA cycle): 7, 17
- Riboflavin metabolism: 7, 3
- Murein Recycling: 7, 6
- One carbon pool by folate: 7, 5
- Cell Envelope Biosynthesis: 7, 10
- Oxidative Phosphorylation: 7, 10
- Valine, leucine and isoleucine biosynthesis: 7, 2
- Pyruvate metabolism: 6, 13
- Methane metabolism: 6, 11
- Transport, Outer Membrane Porin: 6, 7
- Fructose and mannose metabolism: 5, 14
- Propanoate metabolism: 5, 11
- Galactose metabolism: 5, 16
- Alternate Carbon Metabolism: 5, 14
- Glutathione metabolism: 4, 12
- Fatty Acid Degradation: 4, 7
- Streptomycin biosynthesis: 4, 12
- Inorganic Ion Transport and Metabolism: 4, 5
- Pantothenate and CoA biosynthesis: 4, 0
- Pentose and glucuronate interconversions: 3, 6
- Carotenoid biosynthesis: 3, 4
- C5-Branched dibasic acid metabolism: 3, 6
- D-Glutamine and D-glutamate metabolism: 3, 4
- Cofactor and Prosthetic Group Biosynthesis: 3, 2
- Glycerolipid metabolism: 3, 9
- Transport, Mitochondrial: 3, 0
- Amino Acid Metabolism: 2, 2
- glycerol-3-phosphate to cytochrome bo oxidase electron transfer: 2, 2
- Cysteine Metabolism: 2, 2
- Taurine and hypotaurine metabolism: 2, 4
- Phenylalanine metabolism: 2, 12
- Carbon fixation in photosynthetic organisms: 2, 4
- Glyoxylate and dicarboxylate metabolism: 2, 4
- Folate biosynthesis: 2, 4
- Lipoic acid metabolism: 2, 2
- Murein Biosynthesis: 2, 2
- Biotin metabolism: 2, 1
- Lysine degradation: 2, 4
- Nitrogen metabolism: 2, 2
- Fatty acid activation: 2, 4
- Butanoate metabolism: 2, 4
- Synthesis and degradation of ketone bodies: 2, 2
- long-chain fatty acid activation: 2, 4
- D-Alanine metabolism: 2, 4
- Nucleotide Salvage Pathway: 2, 2
- Vitamin B6 metabolism: 2, 2
- molybdenum cofactor biosynthesis: 2, 6
- factor 420 biosynthesis: 2, 7
- superpathway of chorismate metabolism: 2, 0
- (aminomethyl)phosphonate degradation: 1, 2
- Selenoamino acid metabolism: 1, 2
- Transport, periplasmatic: 1, 2
- poly(ribitol phosphate) wall teichoic acid biosynthesis I (B. subtilis): 1, 2
- Cyanoamino acid metabolism: 1, 2
- L-lysine biosynthesis I: 1, 4
- glycerol degradation I: 1, 2
- Teichoic acid biosynthesis: 1, 1
- Peptidoglycan Metabolism: 1, 2
- Purine and Pyrimidine Biosynthesis: 1, 2
- superoxide radicals degradation: 1, 4
- Benzoate degradation: 1, 2
- TCA cycle VII (acetate-producers): 1, 2
- Citric Acid Cycle: 1, 2
- heterolactic fermentation: 1, 2
- aerobic respiration I (cytochrome c): 1, 4
- acetoin degradation: 1, 4
- ophiobolin F biosynthesis: 1, 1
- Sulfur metabolism: 1, 2
- enterobacterial common antigen biosynthesis: 1, 2
- Selenocompound metabolism: 1, 2
- Transport, Vacuolar: 1, 1
- Nucleotide Metabolism: 1, 2
- Aminobenzoate degradation: 1, 2
- 9-decynoate biosynthesis: 1, 2
- Cofactor and Prosthetic Group Metabolism: 1, 4
- sedoheptulose bisphosphate bypass: 1, 6
- pentose phosphate pathway (oxidative branch) I: 1, 4
- Xylene degradation: 1, 4
- hydrogen oxidation II (aerobic, NAD): 1, 2
- pyruvate fermentation to acetate and lactate I: 1, 2
- ATP biosynthesis: 1, 9
- nitrate reduction I (denitrification): 1, 2
- superpathway of menaquinol-8 biosynthesis II: 1, 2
- lipoate biosynthesis and incorporation III (Bacillus): 1, 2
- thiazole biosynthesis I (facultative anaerobic bacteria): 1, 2
- glycogen degradation I: 1, 6
- thiazole component of thiamine diphosphate biosynthesis I: 1, 9
- Transport, Endoplasmic Reticular: 1, 0
- Tryptophan metabolism: 1, 0
- aminopropanol phosphate biosynthesis II: 1, 0
- L-lysine degradation VII: 1, 0
- superpathway of (Kdo)2-lipid A biosynthesis: 1, 0
- superpathway of phospholipid biosynthesis I (bacteria): 1, 0
- L-isoleucine degradation I: 1, 0
- rubber biosynthesis: 1, 0
- Thiamine metabolism: 1, 0

Biomass reaction GramNegativeBiomass: 0.0121667 DNA + 0.544167 Protein + 0.191167 mRNA + 0.00160004 CoA + 0.00160004 ACP + 0.00160004 NAD + 0.00160004 NADP + 0.00160004 K+ + 0.00160004 Mg + 0.00160004 fe3 + 0.00160004 Ca2+ + 0.00160004 Cl- + 0.00160004 Co2+ + 0.00160004 Cu2+ + 0.00160004 FAD + 0.00160004 Fe2+ + 0.00160004 Mn2+ + 0.00160004 Sulfate + 0.00160004 Zn2+ + 0.00160004 Pyridoxal phosphate + 0.00160004 Riboflavin + 0.00160004 S-Adenosyl-L-methionine + 0.00160004 10-Formyltetrahydrofolate + 0.00160004 Tetrahydrofolate + 0.00160004 5-Methyltetrahydrofolate + 0.00160004 GSH + 0.00160004 Heme + 0.00160004 Siroheme + 0.00160004 Spermidine + 0.00160004 Putrescine + 0.00160004 TPP + 0.00160004 Ubiquinone-8 + 0.00160004 2-Demethylmenaquinone 8 + 0.00160004 Menaquinone 8 + 0.00160004 Calomide + 0.0248035 Stearoylcardiolipin (B. subtilis) + 0.0248035 Phosphatidylglycerol dioctadecanoyl + 0.0248035 phosphatidylethanolamine dioctadecanoyl + 0.0320793 Lauroyl-KDO2-lipid IV(A) + 0.0320793 Bactoprenyl diphosphate + 0.0320793 Peptidoglycan polymer (n subunits) + 40 ATP + 40 H2O => 0.00160004 apo-ACP + 39.9984 Phosphate + 0.00160004 Dimethylbenzimidazole + 0.00160004 Cobinamide + 0.0320793 Peptidoglycan polymer (n-1 subunits) + 40 ADP + 40 H+ + Biomass